Transport, extracellular in Bifidobacterium bifidum S17
Subsystem of AGORA2 Bifidobacterium bifidum S17, a genome-scale metabolic model of Bifidobacterium bifidum S17, version 2.01. It holds 147 reactions and 53 genes.

- (S)-propane-1,2-diol [extracellular space] ⇌ (S)-propane-1,2-diol [cytosol]. S-Propane-1,2-diol facilitated transport, no gene assigned.
- 4-Aminobenzoate [extracellular space] + H+ [extracellular space] → 4-Aminobenzoate [cytosol] + H+ [cytosol]. 4-aminobenzoic acid transport via proton symport, no gene assigned.
- 5-Aminosalicylic Acid (Mesalamine) [extracellular space] + H+ [extracellular space] ⇌ 5-Aminosalicylic Acid (Mesalamine) [cytosol] + H+ [cytosol]. 5-Aminosalicylic Acid (Mesalamine) transport via proton symport, no gene assigned.
- 4-Aminobenzoyl-Beta-Alanine [extracellular space] + H+ [extracellular space] ⇌ 4-Aminobenzoyl-Beta-Alanine [cytosol] + H+ [cytosol]. 4-Aminobenzoyl-Beta-Alanine transport via proton symport, no gene assigned.
- Acetaldehyde [extracellular space] ⇌ Acetaldehyde [cytosol]. Acetaldehyde Reversible Transport, no gene assigned.
- N-acetyl-D-galactosamine [extracellular space] + H+ [extracellular space] ⇌ N-acetyl-D-galactosamine [cytosol] + H+ [cytosol]. N-acetylgalactosamine reversible transport via proton symport, no gene assigned.
- N-acetyl-D-glucosamine [extracellular space] + H+ [extracellular space] → N-acetyl-D-glucosamine [cytosol] + H+ [cytosol]. N-acetylglucosamine transport via proton symport irreversible, no gene assigned.
- N-acetyl-D-glucosamine [extracellular space] + Phosphoenolpyruvate [cytosol] → N-acetyl-D-glucosamine 6-phosphate(2-) [cytosol] + Pyruvate [cytosol]. N-Acetyl-D-glucosamine transport via PEP:Pyr PTS (EC 2.7.1.69), encoded by 883062.8.peg.272 and 883062.8.peg.1754 and 883062.8.peg.1753 and 883062.8.peg.272.
- N-acetylneuraminate [extracellular space] + ATP [cytosol] + H2O [cytosol] → N-acetylneuraminate [cytosol] + ADP [cytosol] + H+ [cytosol] + phosphate [cytosol]. N-acetylneuraminic acid uptake via ABC transporter, no gene assigned.
- Acetate [extracellular space] ⇌ Acetate [cytosol]. acetate transporter, no gene assigned.
- L-alanyl-L-aspartate [extracellular space] + ATP [cytosol] + H2O [cytosol] → ADP [cytosol] + L-alanyl-L-aspartate [cytosol] + H+ [cytosol] + phosphate [cytosol]. L-alanyl-L-aspartate transport via ABC system, encoded by 883062.8.peg.1683 or 883062.8.peg.669 or (883062.8.peg.668 or 883062.8.peg.1371) or (883062.8.peg.667 or 883062.8.peg.621).
- L-alanyl-L-glutamine [extracellular space] + ATP [cytosol] + H2O [cytosol] → ADP [cytosol] + L-alanyl-L-glutamine [cytosol] + H+ [cytosol] + phosphate [cytosol]. L-alanyl-L-glutamine transport via ABC system, encoded by 883062.8.peg.1683 or 883062.8.peg.669 or (883062.8.peg.668 or 883062.8.peg.1371) or (883062.8.peg.667 or 883062.8.peg.621).
- L-alanyl-L-glutamate [extracellular space] + ATP [cytosol] + H2O [cytosol] → ADP [cytosol] + L-alanyl-L-glutamate [cytosol] + H+ [cytosol] + phosphate [cytosol]. L-alanyl-L-glutamate transport via ABC system, encoded by 883062.8.peg.1683 or 883062.8.peg.669 or (883062.8.peg.668 or 883062.8.peg.1371) or (883062.8.peg.667 or 883062.8.peg.621).
- L-alanylglycine [extracellular space] + ATP [cytosol] + H2O [cytosol] → ADP [cytosol] + L-alanylglycine [cytosol] + H+ [cytosol] + phosphate [cytosol]. L-alanylglycine transport via ABC system, encoded by 883062.8.peg.1683 or 883062.8.peg.669 or (883062.8.peg.668 or 883062.8.peg.1371) or (883062.8.peg.667 or 883062.8.peg.621).
- L-alanyl-L-histidine [extracellular space] + ATP [cytosol] + H2O [cytosol] → ADP [cytosol] + L-alanyl-L-histidine [cytosol] + H+ [cytosol] + phosphate [cytosol]. L-alanyl-L-histidine transport via ABC system, encoded by 883062.8.peg.1683 or 883062.8.peg.669 or (883062.8.peg.668 or 883062.8.peg.1371) or (883062.8.peg.667 or 883062.8.peg.621).
- L-alanyl-L-leucine [extracellular space] + ATP [cytosol] + H2O [cytosol] → ADP [cytosol] + L-alanyl-L-leucine [cytosol] + H+ [cytosol] + phosphate [cytosol]. L-alanyl-L-leucine transport via ABC system, encoded by 883062.8.peg.1683 or 883062.8.peg.669 or (883062.8.peg.668 or 883062.8.peg.1371) or (883062.8.peg.667 or 883062.8.peg.621).
- L-alanyl-L-threonine [extracellular space] + ATP [cytosol] + H2O [cytosol] → ADP [cytosol] + L-alanyl-L-threonine [cytosol] + H+ [cytosol] + phosphate [cytosol]. L-alanyl-L-threonine transport via ABC system, encoded by 883062.8.peg.1683 or 883062.8.peg.669 or (883062.8.peg.668 or 883062.8.peg.1371) or (883062.8.peg.667 or 883062.8.peg.621).
- Arbutin [extracellular space] + Phosphoenolpyruvate [cytosol] → Arbutin 6-phosphate [cytosol] + Pyruvate [cytosol]. arbutin transport via PEP:Pyr PTS, encoded by 883062.8.peg.1754 and 883062.8.peg.1526 and 883062.8.peg.1753 and 883062.8.peg.1526 and 883062.8.peg.1526.
- L-arabinose [extracellular space] + ATP [cytosol] + H2O [cytosol] → ADP [cytosol] + L-arabinose [cytosol] + H+ [cytosol] + phosphate [cytosol]. L-arabinose transport via ABC system (EC 3.6.3.17), no gene assigned.
- L-asparagine [extracellular space] + H+ [extracellular space] ⇌ L-asparagine [cytosol] + H+ [cytosol]. L-asparagine reversible transport via proton symport, no gene assigned.
- ATP [cytosol] + Biotin [extracellular space] + H2O [cytosol] → ADP [cytosol] + Biotin [cytosol] + H+ [cytosol] + phosphate [cytosol]. Biotin transport via ABC system, encoded by 883062.5.1641_16.peg.
- Balsalazide [extracellular space] + H+ [extracellular space] ⇌ Balsalazide [cytosol] + H+ [cytosol]. Balsalazide transport via proton symport, no gene assigned.
- calcium(2+) [extracellular space] + H+ [cytosol] → calcium(2+) [cytosol] + H+ [extracellular space]. Calcium transport via proton antiport, irreversible, no gene assigned.
- ATP [cytosol] + Cadmium [cytosol] + H2O [cytosol] → ADP [cytosol] + Cadmium [extracellular space] + H+ [cytosol] + phosphate [cytosol]. cadmium transport out via ABC system (EC 3.6.3.3, 3.6.3.46), encoded by 883062.8.peg.168 or 883062.8.peg.1703.
- Cadmium [cytosol] + H+ [extracellular space] + potassium [extracellular space] ⇌ Cadmium [extracellular space] + H+ [cytosol] + potassium [cytosol]. cadmium transport out via antiport, reversible, encoded by 883062.8.peg.589.
- potassium [extracellular space] ⇌ potassium [cytosol]. potassium transport via uniport reversible (facilitated diffusion), no gene assigned.
- H+ [extracellular space] + potassium [cytosol] → H+ [cytosol] + potassium [extracellular space]. potassium proton antiporter irreversible, encoded by 883062.8.peg.1130 or 883062.8.peg.1131.
- H+ [extracellular space] + potassium [extracellular space] + Zinc [cytosol] ⇌ H+ [cytosol] + potassium [cytosol] + Zinc [extracellular space]. Zinc transport out via antiport, encoded by 883062.8.peg.589.
- ATP [cytosol] + H2O [cytosol] + Zinc [extracellular space] → ADP [cytosol] + H+ [cytosol] + phosphate [cytosol] + Zinc [cytosol]. zinc transport via ABC system (EC 3.6.3.5), encoded by 883062.8.peg.808 and (883062.8.peg.1340 or 883062.8.peg.809) and 883062.8.peg.807.
- cellobiose [extracellular space] + Phosphoenolpyruvate [cytosol] → 6-Phospho-beta-D-glucosyl-(1,4)-D-glucose [cytosol] + Pyruvate [cytosol]. cellobiose transport via PEPPyr PTS, encoded by 883062.8.peg.1737 or (883062.8.peg.1738 and 883062.8.peg.1736).
- ATP [cytosol] + L-cysteinylglycine [extracellular space] + H2O [cytosol] → ADP [cytosol] + L-cysteinylglycine [cytosol] + H+ [cytosol] + phosphate [cytosol]. L-cysteinylglycine transport via ABC system, encoded by 883062.8.peg.1683 or 883062.8.peg.669 or (883062.8.peg.668 or 883062.8.peg.1371) or (883062.8.peg.667 or 883062.8.peg.621).
- CO2 [extracellular space] ⇌ CO2 [cytosol]. CO2 Transporter via Diffusion, no gene assigned.
- Co2+ [cytosol] ⇌ Co2+ [extracellular space]. cobalt transport in/out via permease (no H+), encoded by 883062.8.peg.1078.
- Cytidine [extracellular space] + H+ [extracellular space] ⇌ Cytidine [cytosol] + H+ [cytosol]. Cytidine Transport in via Proton Symport, Reversible, no gene assigned.
- Dimethylamine [extracellular space] + H+ [extracellular space] ⇌ Dimethylamine [cytosol] + H+ [cytosol]. Dimethylamine transport via proton symport, reversible, no gene assigned.
- Ethanol [extracellular space] + H+ [extracellular space] ⇌ Ethanol [cytosol] + H+ [cytosol]. ethanol reversible transport via proton symport, no gene assigned.
- ATP [cytosol] + Fe2+ [extracellular space] + H2O [cytosol] → ADP [cytosol] + Fe2+ [cytosol] + H+ [cytosol] + phosphate [cytosol]. iron (II) transport via ABC system, no gene assigned.
- ATP [cytosol] + Fe3+ [extracellular space] + H2O [cytosol] → ADP [cytosol] + Fe3+ [cytosol] + H+ [cytosol] + phosphate [cytosol]. iron (III) transport via ABC system (EC 3.6.3.30), no gene assigned.
- Folate [cytosol] → Folate [extracellular space]. Folate secretion, no gene assigned.
- Formate [extracellular space] ⇌ Formate [cytosol]. formate transport via diffusion, no gene assigned.
- D-Fructose [extracellular space] + Phosphoenolpyruvate [cytosol] → D-Fructose 1-phosphate [cytosol] + Pyruvate [cytosol]. D-fructose transport via PEP:Pyr PTS, encoded by 883062.8.peg.1754 and 883062.8.peg.1753.
- D-Fructose [extracellular space] ⇌ D-Fructose [cytosol]. Transport of D-Fructose via Uniport, no gene assigned.
- 2 L-fucose [extracellular space] + H+ [extracellular space] ⇌ 2 L-fucose [cytosol] + H+ [cytosol]. L-fucose transport via proton symport (2 per proton), no gene assigned.
- Fumarate [extracellular space] + H+ [extracellular space] → Fumarate [cytosol] + H+ [cytosol]. fumarate irreversible transport via symport, no gene assigned.
- galactitol [extracellular space] + Phosphoenolpyruvate [cytosol] → Galactitol 1-phosphate [cytosol] + Pyruvate [cytosol]. Galactitol transport via PEP:Pyr PTS, encoded by 883062.8.peg.386 and 883062.8.peg.1754 and 883062.8.peg.1753.
- ATP [cytosol] + D-Galactose [extracellular space] + H2O [cytosol] → ADP [cytosol] + D-Galactose [cytosol] + H+ [cytosol] + phosphate [cytosol]. D-galactose transport via ABC system (EC 3.6.3.17), no gene assigned.
- D-Galactose [extracellular space] ⇌ D-Galactose [cytosol]. Galactose Transport (Uniport), no gene assigned.
- D-Glucosamine [extracellular space] + Phosphoenolpyruvate [cytosol] → D-Glucosamine 6-phosphate [cytosol] + Pyruvate [cytosol]. D-glucosamine transport via PEP:Pyr PTS, encoded by 883062.8.peg.1754 and 883062.8.peg.1753.
- D-glucuronate [extracellular space] + H+ [extracellular space] ⇌ D-glucuronate [cytosol] + H+ [cytosol]. glucuronate transport in via proton symport, no gene assigned.
- ATP [cytosol] + D-glucose [extracellular space] + H2O [cytosol] → ADP [cytosol] + D-glucose [cytosol] + H+ [cytosol] + phosphate [cytosol]. D-glucose transport via ABC system (EC 3.6.3.17), no gene assigned.
- D-glucose [extracellular space] + Phosphoenolpyruvate [cytosol] → D-Glucose 6-phosphate [cytosol] + Pyruvate [cytosol]. D-glucose transport via PEP:Pyr PTS, encoded by (883062.8.peg.1754 and 883062.8.peg.1753) or (883062.8.peg.271 and 883062.8.peg.271).
- L-glutamate [extracellular space] + H+ [extracellular space] ⇌ L-glutamate [cytosol] + H+ [cytosol]. L-glutamate transport via proton symport, reversible, encoded by 883062.8.peg.1007.
- ATP [cytosol] + Glycyl-L-asparagine [extracellular space] + H2O [cytosol] → ADP [cytosol] + Glycyl-L-asparagine [cytosol] + H+ [cytosol] + phosphate [cytosol]. Glycyl-L-asparagine transport via ABC system, encoded by 883062.8.peg.1683 or 883062.8.peg.669 or (883062.8.peg.668 or 883062.8.peg.1371) or (883062.8.peg.667 or 883062.8.peg.621).
- ATP [cytosol] + Glycyl-L-aspartate [extracellular space] + H2O [cytosol] → ADP [cytosol] + Glycyl-L-aspartate [cytosol] + H+ [cytosol] + phosphate [cytosol]. Glycyl-L-aspartate transport via ABC system, encoded by 883062.8.peg.1683 or 883062.8.peg.669 or (883062.8.peg.668 or 883062.8.peg.1371) or (883062.8.peg.667 or 883062.8.peg.621).
- ATP [cytosol] + Gly-Cys [extracellular space] + H2O [cytosol] → ADP [cytosol] + Gly-Cys [cytosol] + H+ [cytosol] + phosphate [cytosol]. Gly-Cys ABC transporter, encoded by 883062.8.peg.1683 or 883062.8.peg.669 or (883062.8.peg.668 or 883062.8.peg.1371) or (883062.8.peg.667 or 883062.8.peg.621).
- Glycerol [cytosol] ⇌ Glycerol [extracellular space]. Glycerol Transport via Channel, encoded by 883062.8.peg.308.
- ATP [cytosol] + Glycyl-L-glutamine [extracellular space] + H2O [cytosol] → ADP [cytosol] + Glycyl-L-glutamine [cytosol] + H+ [cytosol] + phosphate [cytosol]. Glycyl-L-glutamine transport via ABC system, encoded by 883062.8.peg.1683 or 883062.8.peg.669 or (883062.8.peg.668 or 883062.8.peg.1371) or (883062.8.peg.667 or 883062.8.peg.621).
- ATP [cytosol] + Glycyl-L-glutamate [extracellular space] + H2O [cytosol] → ADP [cytosol] + Glycyl-L-glutamate [cytosol] + H+ [cytosol] + phosphate [cytosol]. Glycyl-L-glutamate transport via ABC system, encoded by 883062.8.peg.1683 or 883062.8.peg.669 or (883062.8.peg.668 or 883062.8.peg.1371) or (883062.8.peg.667 or 883062.8.peg.621).
- Glycylleucine [extracellular space] + H+ [extracellular space] → Glycylleucine [cytosol] + H+ [cytosol]. Transport of Glycylleucine by the Apical Pept1 Amino Acid Transporters, encoded by 883062.8.peg.1683 or 883062.8.peg.669 or (883062.8.peg.668 or 883062.8.peg.1371) or (883062.8.peg.667 or 883062.8.peg.621).
- ATP [cytosol] + Glycyl-L-methionine [extracellular space] + H2O [cytosol] → ADP [cytosol] + Glycyl-L-methionine [cytosol] + H+ [cytosol] + phosphate [cytosol]. Glycyl-L-methionine transport via ABC system, encoded by 883062.8.peg.1683 or 883062.8.peg.669 or (883062.8.peg.668 or 883062.8.peg.1371) or (883062.8.peg.667 or 883062.8.peg.621).
- ATP [cytosol] + Glycylphenylalanine [extracellular space] + H2O [cytosol] → ADP [cytosol] + Glycylphenylalanine [cytosol] + H+ [cytosol] + phosphate [cytosol]. Glycyl-L-phenylalanine transport via ABC system, encoded by 883062.8.peg.1683 or 883062.8.peg.669 or (883062.8.peg.668 or 883062.8.peg.1371) or (883062.8.peg.667 or 883062.8.peg.621).
- ATP [cytosol] + Glycylproline [extracellular space] + H2O [cytosol] → ADP [cytosol] + Glycylproline [cytosol] + H+ [cytosol] + phosphate [cytosol]. Glycyl-L-proline transport via ABC system, encoded by 883062.8.peg.1683 or 883062.8.peg.669 or (883062.8.peg.668 or 883062.8.peg.1371) or (883062.8.peg.667 or 883062.8.peg.621).
- ATP [cytosol] + Glycyl-L-tyrosine [extracellular space] + H2O [cytosol] → ADP [cytosol] + Glycyl-L-tyrosine [cytosol] + H+ [cytosol] + phosphate [cytosol]. Glycyl-L-tyrosine transport via ABC system, encoded by 883062.8.peg.1683 or 883062.8.peg.669 or (883062.8.peg.668 or 883062.8.peg.1371) or (883062.8.peg.667 or 883062.8.peg.621).
- H2O [extracellular space] ⇌ H2O [cytosol]. H2O Transport via Diffusion, no gene assigned.
- ATP [cytosol] + H2O [cytosol] + Protoheme [extracellular space] → ADP [cytosol] + H+ [cytosol] + Protoheme [cytosol] + phosphate [cytosol]. Heme transport via ABC system (EC 3.6.3.41), no gene assigned.
- ATP [cytosol] + H2O [cytosol] + Hg2+ [cytosol] → ADP [cytosol] + H+ [cytosol] + Hg2+ [extracellular space] + phosphate [cytosol]. Mercury (Hg+2) ABC transporter, encoded by 883062.8.peg.168 or 883062.8.peg.1703.
- H+ [extracellular space] + L-histidine [extracellular space] ⇌ H+ [cytosol] + L-histidine [cytosol]. L-histidine reversible transport via proton symport, no gene assigned.
- Hypoxanthine [extracellular space] ⇌ Hypoxanthine [cytosol]. Hypoxanthine Transport, encoded by 883062.8.peg.1613.
- H+ [extracellular space] + L-isoleucine [extracellular space] ⇌ H+ [cytosol] + L-isoleucine [cytosol]. L-isoleucine reversible transport via proton symport, encoded by 883062.8.peg.1017.
- L-isoleucine [extracellular space] + Sodium [extracellular space] → L-isoleucine [cytosol] + Sodium [cytosol]. Transport of L-Isoleucine  via Sodium Symport, encoded by 883062.5.1005_27.peg.
- ATP [cytosol] + H2O [cytosol] + Chicory inulin [extracellular space] → ADP [cytosol] + H+ [cytosol] + Chicory inulin [cytosol] + phosphate [cytosol]. Inulin import through ABC transport system, no gene assigned.
- H+ [extracellular space] + Lactulose [extracellular space] ⇌ H+ [cytosol] + Lactulose [cytosol]. Lactulose transport via proton symport, no gene assigned.
- ATP [cytosol] + H2O [cytosol] + Lactose [extracellular space] → ADP [cytosol] + H+ [cytosol] + Lactose [cytosol] + phosphate [cytosol]. lactose transport via ABC system (import), no gene assigned.
- H+ [extracellular space] + L-leucine [extracellular space] ⇌ H+ [cytosol] + L-leucine [cytosol]. L-leucine reversible transport via proton symport, encoded by 883062.8.peg.1017.
- L-leucine [extracellular space] + Sodium [extracellular space] → L-leucine [cytosol] + Sodium [cytosol]. Transport of L-Leucine via Sodium Symport, encoded by 883062.5.1005_27.peg.
- H+ [extracellular space] + L-lactate [extracellular space] ⇌ H+ [cytosol] + L-lactate [cytosol]. L-Lactate Reversible Transport via Proton Symport, no gene assigned.
- ATP [cytosol] + H2O [cytosol] + Maltohexaose [extracellular space] → ADP [cytosol] + H+ [cytosol] + Maltohexaose [cytosol] + phosphate [cytosol]. maltohexaose transport via ABC system, encoded by 883062.8.peg.1848.
- ATP [cytosol] + H2O [cytosol] + maltotriose [extracellular space] → ADP [cytosol] + H+ [cytosol] + maltotriose [cytosol] + phosphate [cytosol]. Maltotriose transport via ABC system (EC 3.6.3), encoded by 883062.8.peg.1848.
- ATP [cytosol] + H2O [cytosol] + Maltose [extracellular space] → ADP [cytosol] + H+ [cytosol] + Maltose [cytosol] + phosphate [cytosol]. maltose transport via ABC system (EC 3.6.3.19), encoded by 883062.8.peg.1848.
- Maltose [extracellular space] + Phosphoenolpyruvate [cytosol] → Maltose 6-phosphate [cytosol] + Pyruvate [cytosol]. maltose transport via PEP:Pyr PTS, encoded by 883062.8.peg.1754 and 883062.8.peg.1753 and 883062.8.peg.271 and 883062.8.peg.271.
- ATP [cytosol] + H2O [cytosol] + mannotriose (beta-1,4) [extracellular space] → ADP [cytosol] + H+ [cytosol] + mannotriose (beta-1,4) [cytosol] + phosphate [cytosol]. mannotriose transport via ABC transporter, no gene assigned.
- ATP [cytosol] + H2O [cytosol] + D-Mannose [extracellular space] → ADP [cytosol] + H+ [cytosol] + D-Mannose [cytosol] + phosphate [cytosol]. mannose transport via ABC transporter, no gene assigned.
- D-Mannose [extracellular space] + Phosphoenolpyruvate [cytosol] → D-Mannose 6-phosphate [cytosol] + Pyruvate [cytosol]. D-mannose transport via PEP:Pyr PTS, encoded by 883062.8.peg.1754 and 883062.8.peg.1753.
- ATP [cytosol] + H2O [cytosol] + Melibiose [extracellular space] → ADP [cytosol] + H+ [cytosol] + Melibiose [cytosol] + phosphate [cytosol]. melibiose transport via ABC system (import), no gene assigned.
- ATP [cytosol] + H2O [cytosol] + L-methionyl-L-alanine [extracellular space] → ADP [cytosol] + H+ [cytosol] + L-methionyl-L-alanine [cytosol] + phosphate [cytosol]. L-methionyl-L-alanine transport via ABC system, encoded by 883062.8.peg.1683 or 883062.8.peg.669 or (883062.8.peg.668 or 883062.8.peg.1371) or (883062.8.peg.667 or 883062.8.peg.621).
- ATP [cytosol] + H2O [cytosol] + D-Methionine [extracellular space] → ADP [cytosol] + H+ [cytosol] + D-Methionine [cytosol] + phosphate [cytosol]. D-methionine transport via ABC system, encoded by 883062.8.peg.1211 and 883062.8.peg.1207.
- ATP [cytosol] + H2O [cytosol] + L-Methionine Sulfoxide [extracellular space] → ADP [cytosol] + H+ [cytosol] + L-Methionine Sulfoxide [cytosol] + phosphate [cytosol]. L-methionine S-oxide transport via ABC system, encoded by 883062.8.peg.1211 and 883062.8.peg.1207.
- ATP [cytosol] + H2O [cytosol] + L-methionine-R-sulfoxide [extracellular space] → ADP [cytosol] + H+ [cytosol] + L-methionine-R-sulfoxide [cytosol] + phosphate [cytosol]. L-methionine R-oxide transport via ABC system, encoded by 883062.8.peg.1211 and 883062.8.peg.1207.
- ATP [cytosol] + H2O [cytosol] + L-methionine [extracellular space] → ADP [cytosol] + H+ [cytosol] + L-methionine [cytosol] + phosphate [cytosol]. L-methionine transport via ABC system, encoded by 883062.5.1190_24.peg or 883062.5.1191_23.peg or 883062.5.1194_25.peg or 883062.5.852_23.peg.
- Menaquinone 7 [extracellular space] → Menaquinone 7 [cytosol]. Menaquinone secretion (menaquinone 7), no gene assigned.
- D-Mannitol [extracellular space] + Phosphoenolpyruvate [cytosol] → D-Mannitol 1-phosphate [cytosol] + Pyruvate [cytosol]. mannitol transport via PEP:Pyr PTS, encoded by 883062.8.peg.1754 and 883062.8.peg.1753.
- H+ [extracellular space] + Mn2+ [extracellular space] → H+ [cytosol] + Mn2+ [cytosol]. manganese transport in via proton symport, encoded by 883062.8.peg.406.
- 5-Methyltetrahydrofolate [cytosol] → 5-Methyltetrahydrofolate [extracellular space]. Transport of Thf, Extracellular, no gene assigned.
- H+ [cytosol] + Nicotinate [cytosol] ⇌ H+ [extracellular space] + Nicotinate [extracellular space]. Nicotinic acid transport by proton symport reversible, no gene assigned.
- H+ [extracellular space] + Sodium [cytosol] ⇌ H+ [cytosol] + Sodium [extracellular space]. Sodium Proton Antiporter (H:Na Is 1:1), encoded by (883062.8.peg.1836) or 883062.8.peg.1234 or 883062.8.peg.1836.
- H+ [extracellular space] + Neoprontosil [extracellular space] ⇌ H+ [cytosol] + Neoprontosil [cytosol]. Neoprontosil transport via proton symport, no gene assigned.
- Ammonium [extracellular space] ⇌ Ammonium [cytosol]. Transport of Ammonium ion (EC 3.2.1.18), no gene assigned.
- O2 [extracellular space] ⇌ O2 [cytosol]. O2 Transport (Diffusion), no gene assigned.
- H+ [extracellular space] + octadecanoate (n-C18:0) [extracellular space] → H+ [cytosol] + octadecanoate (n-C18:0) [cytosol]. Octadecanoate transport via proton symport, no gene assigned.
- H+ [extracellular space] + Olsalazine [extracellular space] ⇌ H+ [cytosol] + Olsalazine [cytosol]. Olsalazine transport via proton symport, no gene assigned.
- oxalate(2-) [cytosol] → oxalate(2-) [extracellular space]. Oxalate secretion by diffusion, no gene assigned.
- ATP [cytosol] + H2O [cytosol] + Lead [cytosol] → ADP [cytosol] + H+ [cytosol] + Lead [extracellular space] + phosphate [cytosol]. Lead (Pb+2) ABC transporter, encoded by 883062.8.peg.168 or 883062.8.peg.1703.
- H+ [extracellular space] + L-phenylalanine [extracellular space] ⇌ H+ [cytosol] + L-phenylalanine [cytosol]. L-phenylalanine reversible transport via proton symport, encoded by 883062.5.195_17.peg.
- ATP [cytosol] + H2O [cytosol] + phosphate [extracellular space] → ADP [cytosol] + H+ [cytosol] + 2 phosphate [cytosol]. phosphate transport via ABC system (EC 3.6.3.27), encoded by 883062.8.peg.1616 and 883062.8.peg.1618 and 883062.8.peg.1617 and 883062.8.peg.1619.
- H+ [extracellular space] + phosphate [extracellular space] ⇌ H+ [cytosol] + phosphate [cytosol]. Transport of Orthophosphate (EC 3.2.1.18), encoded by 883062.8.peg.837.
- ATP [cytosol] + H2O [cytosol] + (R)-Pantothenate [extracellular space] → ADP [cytosol] + H+ [cytosol] + phosphate [cytosol] + (R)-Pantothenate [cytosol]. Pantothenate transport via ECF transporter, no gene assigned.
- Diphosphate [cytosol] → Diphosphate [extracellular space]. Diphosphate exporter, encoded by 883062.8.peg.837.
- H+ [extracellular space] + Prontosil [extracellular space] ⇌ H+ [cytosol] + Prontosil [cytosol]. Prontosil transport via proton symport, no gene assigned.
- Pyridoxamine [extracellular space] ⇌ Pyridoxamine [cytosol]. Transport of Pyridoxamine via Diffusion, encoded by 883062.8.peg.1208.
- Pyridoxine [extracellular space] ⇌ Pyridoxine [cytosol]. Transport of Pyridoxine via Diffusion, encoded by 883062.8.peg.1208.
- Pyridoxal [extracellular space] ⇌ Pyridoxal [cytosol]. Transport of Pyridoxal, encoded by 883062.8.peg.1208.
- H+ [extracellular space] + Riboflavin [extracellular space] ⇌ H+ [cytosol] + Riboflavin [cytosol]. riboflavin transport in via proton symport reversible, encoded by 883062.8.peg.736.
- ATP [cytosol] + H2O [cytosol] + Riboflavin [extracellular space] → ADP [cytosol] + H+ [cytosol] + phosphate [cytosol] + Riboflavin [cytosol]. Riboflavin Transport (ATP Dependent), encoded by 883062.5.724.peg.
- ATP [cytosol] + H2O [cytosol] + D-ribose [extracellular space] → ADP [cytosol] + H+ [cytosol] + phosphate [cytosol] + D-ribose [cytosol]. D-ribose transport via ABC system (EC 3.6.3.17), no gene assigned.
- H+ [extracellular space] + L-Rhamnose [extracellular space] ⇌ H+ [cytosol] + L-Rhamnose [cytosol]. L-rhamnose transport via proton symport, no gene assigned.
- Phosphoenolpyruvate [cytosol] + Salicin [extracellular space] → Pyruvate [cytosol] + Salicin 6-phosphate [cytosol]. salicin transport via PEP:Pyr PTS, encoded by 883062.8.peg.1754 and 883062.8.peg.1526 and 883062.8.peg.1753 and 883062.8.peg.1526 and 883062.8.peg.1526.
- H+ [extracellular space] + Sulfanilamide [extracellular space] ⇌ H+ [cytosol] + Sulfanilamide [cytosol]. Sulfanilamide transport via proton symport, no gene assigned.
- Phosphoenolpyruvate [cytosol] + D-glucitol [extracellular space] → Pyruvate [cytosol] + D-Sorbitol 6-phosphate [cytosol]. D sorbitol transport via PEPPyr PTS, encoded by 883062.8.peg.1754 and 883062.8.peg.1753.
- H+ [extracellular space] + sulfate [extracellular space] ⇌ H+ [cytosol] + sulfate [cytosol]. sulfate transport in via proton symport, no gene assigned.
- ATP [cytosol] + H2O [cytosol] + Spermidine [extracellular space] → ADP [cytosol] + H+ [cytosol] + phosphate [cytosol] + Spermidine [cytosol]. spermidine transport via ABC system (EC 3.6.3.31), no gene assigned.
- H+ [extracellular space] + Sulfasalazine [extracellular space] ⇌ H+ [cytosol] + Sulfasalazine [cytosol]. Sulfasalazine transport via proton symport, no gene assigned.
- ATP [cytosol] + H2O [cytosol] + Stachyose [extracellular space] → ADP [cytosol] + H+ [cytosol] + phosphate [cytosol] + Stachyose [cytosol]. stachyose transport via ABC system (import), no gene assigned.
- H+ [extracellular space] + Succinate [extracellular space] ⇌ H+ [cytosol] + Succinate [cytosol]. succinate transport via proton symport, no gene assigned.
- Phosphoenolpyruvate [cytosol] + Sucrose [extracellular space] → Pyruvate [cytosol] + Sucrose 6-phosphate [cytosol]. sucrose transport via PEP:Pyr PTS (EC 2.7.1.69), encoded by 883062.8.peg.1754 and 883062.8.peg.1753.
- H+ [extracellular space] + Sulfapyridine [extracellular space] ⇌ H+ [cytosol] + Sulfapyridine [cytosol]. Sulfapyridine transport via proton symport, no gene assigned.
- H+ [extracellular space] + 1,2,4-Triaminobenzene [extracellular space] ⇌ H+ [cytosol] + 1,2,4-Triaminobenzene [cytosol]. 1 2 4-Triaminobenzene transport via proton symport, no gene assigned.
- ATP [cytosol] + H2O [cytosol] + Thiamin [extracellular space] → ADP [cytosol] + H+ [cytosol] + phosphate [cytosol] + Thiamin [cytosol]. thiamine transport via ABC system, encoded by 883062.5.226_24.peg.
- Phosphoenolpyruvate [cytosol] + Trehalose [extracellular space] → Pyruvate [cytosol] + alpha,alpha-Trehalose 6-phosphate [cytosol]. trehalose transport via PEP:Pyr PTS (EC 2.7.1.69), encoded by 883062.8.peg.1754 and 883062.8.peg.1753.
- H+ [extracellular space] + L-tryptophan [extracellular space] ⇌ H+ [cytosol] + L-tryptophan [cytosol]. L-tryptophan reversible transport via proton symport, encoded by 883062.5.195_17.peg.
- H+ [extracellular space] + L-tyrosine [extracellular space] ⇌ H+ [cytosol] + L-tyrosine [cytosol]. L-tyrosine reversible transport via proton symport, encoded by 883062.5.195_17.peg.
- H+ [extracellular space] + L-valine [extracellular space] ⇌ H+ [cytosol] + L-valine [cytosol]. L-valine reversible transport via proton symport, encoded by 883062.8.peg.1017.
- Sodium [extracellular space] + L-valine [extracellular space] → Sodium [cytosol] + L-valine [cytosol]. L-Valine Transport in via Sodium Symport, encoded by 883062.5.1005_27.peg.
- H+ [extracellular space] + Xanthine [extracellular space] ⇌ H+ [cytosol] + Xanthine [cytosol]. xanthine transport in via proton symport, encoded by 883062.5.846.peg.
- ATP [cytosol] + H2O [cytosol] + aldehydo-D-xylose [extracellular space] → ADP [cytosol] + H+ [cytosol] + phosphate [cytosol] + aldehydo-D-xylose [cytosol]. D-xylose transport via ABC system, no gene assigned.
- L-glutamate [extracellular space] + Sodium [extracellular space] → L-glutamate [cytosol] + Sodium [cytosol]. Major Facilitator (Mfs) Tcdb:2.A.18.6.3, encoded by 883062.8.peg.1007.
- Chloride [extracellular space] ⇌ Chloride [cytosol]. Major Facilitator(MFS) TCDB:2.A.1.14.6, encoded by 883062.8.peg.1240.
- 7-Aminoclonazepam [extracellular space] ⇌ 7-Aminoclonazepam [cytosol]. 7-Aminoclonazepam transport, reversible, hypothetical reaction, no gene assigned.
- 7-Amino Nitrozepam [extracellular space] ⇌ 7-Amino Nitrozepam [cytosol]. 7-Amino Nitrozepam transport, reversible, hypothetical reaction, no gene assigned.
- Chloramphenicol [extracellular space] ⇌ Chloramphenicol [cytosol]. Chloramphenicol transport, reversible, hypothetical reaction, no gene assigned.
- Clonazepam [extracellular space] ⇌ Clonazepam [cytosol]. Clonazepam transport, reversible, hypothetical reaction, no gene assigned.
- 1,4-Dihydroxy-2-naphthoate [extracellular space] ⇌ 1,4-Dihydroxy-2-naphthoate [cytosol]. Transport of 1,4-Dihydroxy-2-naphthoate, hypothetical reaction, no gene assigned.
- Nitrosochloramphenicol [extracellular space] ⇌ Nitrosochloramphenicol [cytosol]. Nitrosochloramphenicol transport, reversible, hypothetical reaction, no gene assigned.
- Nitrazepam, Benzalin, Neozepam [extracellular space] ⇌ Nitrazepam, Benzalin, Neozepam [cytosol]. Nitrazepam transport, reversible, hypothetical reaction, no gene assigned.
- ATP [cytosol] + Cu2+ [extracellular space] + H2O [cytosol] → ADP [cytosol] + Cu2+ [cytosol] + H+ [cytosol] + phosphate [cytosol]. Copper transport via ABC system (EC 3.6.3.4), encoded by 883062.8.peg.168 or 883062.8.peg.1703.
- ATP [cytosol] + Cu2+ [cytosol] + H2O [cytosol] → ADP [cytosol] + Cu2+ [extracellular space] + H+ [cytosol] + phosphate [cytosol]. Copper export via ATPase (EC 3.6.3, 3.6.3.4), encoded by 883062.8.peg.168 or 883062.8.peg.1703.
- ATP [cytosol] + H2O [cytosol] + magnesium [extracellular space] → ADP [cytosol] + H+ [cytosol] + magnesium [cytosol] + phosphate [cytosol]. magnesium transport via ABC system (EC 3.6.3.2), no gene assigned.
- magnesium [cytosol] ⇌ magnesium [extracellular space]. magnesium transport in/out via permease (no H+), encoded by 883062.8.peg.1078.

Genes: 883062.8.peg.272, 883062.8.peg.1754, 883062.8.peg.1753, 883062.8.peg.1683, 883062.8.peg.669, 883062.8.peg.668, 883062.8.peg.1371, 883062.8.peg.667, 883062.8.peg.621, 883062.8.peg.1526, 883062.5.1641_16.peg, 883062.8.peg.168, 883062.8.peg.1703, 883062.8.peg.589, 883062.8.peg.1737, 883062.8.peg.1738, 883062.8.peg.1736, 883062.8.peg.1078, 883062.8.peg.386, 883062.8.peg.271, 883062.8.peg.1007, 883062.8.peg.308, 883062.8.peg.1613, 883062.8.peg.1017, 883062.5.1005_27.peg, 883062.8.peg.1130, 883062.8.peg.1131, 883062.8.peg.1848, 883062.8.peg.1211, 883062.8.peg.1207, 883062.5.1190_24.peg, 883062.5.1191_23.peg, 883062.5.1194_25.peg, 883062.5.852_23.peg, 883062.8.peg.406, 883062.8.peg.1836, 883062.8.peg.1234, 883062.5.195_17.peg, 883062.8.peg.1616, 883062.8.peg.1618, 883062.8.peg.1617, 883062.8.peg.1619, 883062.8.peg.837, 883062.8.peg.1208, 883062.8.peg.736, 883062.5.724.peg, 883062.5.226_24.peg, 883062.5.846.peg, 883062.8.peg.808, 883062.8.peg.1340, 883062.8.peg.809, 883062.8.peg.807, 883062.8.peg.1240